Butanoate metabolism in Escherichia coli KO11
Subsystem of AGORA2 Escherichia coli KO11, a genome-scale metabolic model of Escherichia coli KO11, version 2.01. It holds 9 reactions and 8 genes.

reaction | equation | compartment | EC | gene rule | PMID
(S)-3-Hydroxybutanoyl-coa[c] 3-epimerase | (S)-3-hydroxybutanoyl-CoA(4-) <=> (R)-3-hydroxybutanoyl-CoA(4-) | cytosol | 5.1.2.3 | KO11_RS04465 or KO11_RS11545 | -
Acetyl-CoA:acetoacetyl-CoA transferase, reversible | Acetoacetyl-CoA + Acetate <=> Acetoacetate + Acetyl-CoA | cytosol | 2.8.3.8 | KO11_RS15010 and KO11_RS15010 | -
(R)-3-Hydroxybutanoate:NAD+ oxidoreductase | (R)-3-hydroxybutyrate + NAD+ <=> Acetoacetate + H+ + NADH | cytosol | 1.1.1.30 | KO11_RS09750 | -
Acetyl-CoA:butyrate-CoA transferase, reversible | Acetate + Butanoyl-CoA <=> Acetyl-CoA + Butyrate | cytosol | 2.8.3.8 | KO11_RS15010 and KO11_RS15010 | -
glutaryl-CoA dehydrogenase | FAD + glutaryl-CoA(5-) + H+ => crotonoyl-CoA(4-) + CO2 + FADH2 | cytosol | 1.3.8.6 | - | -
acyl-CoA dehydrogenase (butanoyl-CoA) | crotonoyl-CoA(4-) + H+ + NADH <=> Butanoyl-CoA + NAD+ | cytosol | 1.3.8.1 | KO11_RS01240 | -
malate decarboxylating oxidoreductase (decarboxylating) | D-Malate + NAD+ => CO2 + NADH + Pyruvate | cytosol | 1.1.1.83 | KO11_RS14425 and KO11_RS14425 | -
succinate-semialdehyde dehydrogenase (NAD), reversible | H2O + NAD+ + Succinic semialdehyde <=> 2 H+ + NADH + Succinate | cytosol | 1.2.1.16, 1.2.1.24 | KO11_RS16305 | -
succinate-semialdehyde dehydrogenase (NADP), reversible | H2O + NADP+ + Succinic semialdehyde <=> 2 H+ + NADPH + Succinate | cytosol | 1.2.1.16 | KO11_RS10160 | -

Genes: KO11_RS04465, KO11_RS11545, KO11_RS15010, KO11_RS01240, KO11_RS09750, KO11_RS14425, KO11_RS16305, KO11_RS10160